Recon3_3 (opencobra/COBRA.papers): Ubiquinone synthesis
Organism: Homo sapiens
5 reactions and 5 genes.
The model file names no subsystems; reactions are grouped by the subsystem or pathway that their identifiers have in BiGG, VMH, KEGG or MetaCyc, so a group may be only a fragment of its pathway.

- Oxygen + 3 H+ + NADPH + 2-Decaprenyl-6-Methoxyphenol -> H2O + NADP+ + 2-Methoxy-6-All Trans-Decaprenyl-2-Methoxy-1,4-Benzoquinol in the mitochondrion. HMR 6907 (EC 1.14.13.-), encoded by COQ6.
- S-Adenosyl-L-Methionine + 2-Methoxy-6-All Trans-Decaprenyl-2-Methoxy-1,4-Benzoquinol -> H+ + S-Adenosyl-L-Homocysteine + 6-Methoxy-3-Methyl-2-All-Trans-Decaprenyl-1,4-Benzoquinol in the mitochondrion. 2-Methoxy-6-Polyprenyl-1, 4-Benzoquinol Methylase (EC 2.1.1.201), encoded by COQ5.
- Oxygen + H+ + NADPH + 6-Methoxy-3-Methyl-2-All-Trans-Decaprenyl-1,4-Benzoquinol -> H2O + NADP+ + 3-Demethylubiquinol-10 in the mitochondrion. HMR 6909 (EC 1.14.-.-), encoded by COQ7.
- S-Adenosyl-L-Methionine + 3-Demethylubiquinol-10 -> 3 H+ + S-Adenosyl-L-Homocysteine + Ubiquinol-10 in the mitochondrion. 3-Demethylubiquinol 3-O-Methyltransferase (EC 2.1.1.64), encoded by COQ3.
- S-Adenosyl-L-Methionine + Protein C-Terminal S-Farnesyl-L-Cysteine -> H+ + S-Adenosyl-L-Homocysteine + Protein C-Terminal S-Farnesyl-L-Cysteine Methyl Ester in the cytosol. S-Adenosyl-L-Methionine:Protein-C-Terminal-S-Farnesyl-L-Cysteine O-Methyltransferase (EC 2.1.1.100), encoded by ICMT.